Cardiolipin Biosynthesis CL(i-14:0/a-13:0/a-21:0/i-17:0)[rac] (SMP0409424)

Organism: Mus musculus
Category: Metabolite Pathway / Metabolic

Description:
Cardiolipin (CL) is an important component of the inner mitochondrial membrane where it constitutes about 20% of the total lipid composition. It is essential for the optimal function of numerous enzymes that are involved in mitochondrial energy metabolism (Wikipedia). Cardiolipin biosynthesis occurs mainly in the mitochondria, but there also exists an alternative synthesis route for CDP-diacylglycerol that takes place in the endoplasmic reticulum. This second route may supplement this pathway. All membrane-localized enzymes are coloured dark green in the image. First, dihydroxyacetone phosphate (or glycerone phosphate) from glycolysis is used by the cytosolic enzyme glycerol-3-phosphate dehydrogenase [NAD(+)] to synthesize sn-glycerol 3-phosphate. Second, the mitochondrial outer membrane enzyme glycerol-3-phosphate acyltransferase esterifies an acyl-group to the sn-1 position of sn-glycerol 3-phosphate to form 1-acyl-sn-glycerol 3-phosphate (lysophosphatidic acid or LPA). Third, the enzyme 1-acyl-sn-glycerol-3-phosphate acyltransferase converts LPA into phosphatidic acid (PA or 1,2-diacyl-sn-glycerol 3-phosphate) by esterifying an acyl-group to the sn-2 position of the glycerol backbone. PA is then transferred to the inner mitochondrial membrane to continue cardiolipin synthesis. Fourth, magnesium-dependent phosphatidate cytidylyltransferase catalyzes the conversion of PA into CDP-diacylglycerol. Fifth, CDP-diacylglycerol--glycerol-3-phosphate 3-phosphatidyltransferase synthesizes phosphatidylglycerophosphate (PGP). Sixth, phosphatidylglycerophosphatase and protein-tyrosine phosphatase dephosphorylates PGP to form phosphatidylglycerol (PG). Last, cardiolipin synthase catalyzes the synthesis of cardiolipin by transferring a phosphatidyl group from a second CDP-diacylglycerol to PG. It requires a divalent metal cation cofactor.

References:
PMID 3027100, PMID 3755721, PMID 3015943, PMID 1721057, PMID 16682971, PMID 16141072